A KEGG organism pathway
Organism: Bacteroides stercoris (Prokaryotes > Bacteria > Bacteroidota > Bacteroides) (part 5 of 6)
Derived from the reference map by orthology, which does not show that the pathway is active here.

Further reactions:
- (4R)-4-Hydroxy-2-oxoglutarate <=> L-erythro-4-Hydroxyglutamate. L-erythro-4-Hydroxyglutamate + 2-Oxoglutarate <=> (4R)-4-Hydroxy-2-oxoglutarate + L-Glutamate (R05052, EC 2.6.1.1). Catalysed by aspartate aminotransferase: K6V31_03970, K6V31_12640.
- Glycine <=> L-2-Amino-3-oxobutanoic acid. Acetyl-CoA + Glycine <=> CoA + L-2-Amino-3-oxobutanoic acid (R00371, EC 2.3.1.29). Catalysed by glycine C-acetyltransferase: kbl (K6V31_04600).
- Glycine <=> L-Threonine. L-Threonine <=> Glycine + Acetaldehyde (R00751, EC 4.1.2.48). Catalysed by threonine aldolase: K6V31_06375.
- Acetate <=> Acetyl-CoA. ATP + Acetate + CoA <=> ADP + Acetyl-CoA + Orthophosphate (R00229, EC 6.2.1.13). Catalysed by acetate---CoA ligase (ADP-forming): K6V31_10225.
- Acetate <=> Acetyl adenylate. ATP + Acetate <=> Diphosphate + Acetyl adenylate (R00316, EC 6.2.1.1). Catalysed by acetyl-CoA synthetase: K6V31_12195.
- Acetyl adenylate <=> Acetyl-CoA. Acetyl adenylate + CoA <=> AMP + Acetyl-CoA (R00236, EC 6.2.1.1). Catalysed by acetyl-CoA synthetase: K6V31_12195.
- Acetaldehyde <=> Phosphonoacetaldehyde. Phosphonoacetaldehyde + H2O <=> Acetaldehyde + Orthophosphate (R00747, EC 3.11.1.1). Catalysed by phosphonoacetaldehyde hydrolase: K6V31_06225.
- alpha-D-Ribose 1,2-cyclic phosphate 5-phosphate <=> D-Ribose 1,5-bisphosphate. alpha-D-Ribose 1,2-cyclic phosphate 5-phosphate + H2O <=> D-Ribose 1,5-bisphosphate (R10205, EC 3.1.4.55). Catalysed by phosphoribosyl 1,2-cyclic phosphate phosphodiesterase: K6V31_04580.
- Pyruvate <=> Acetyl-CoA. Acetyl-CoA + Formate <=> CoA + Pyruvate (R00212, EC 2.3.1.54). Catalysed by formate C-acetyltransferase: pflB (K6V31_01175).
- Pyruvate <=> (R)-Lactate. (R)-Lactate + Acceptor <=> Pyruvate + Reduced acceptor (R00297, EC 1.1.99.6). Catalysed by D-lactate dehydrogenase: K6V31_11800.
- Pyruvate <=> (R)-Lactate. (R)-Lactate + NAD+ <=> Pyruvate + NADH + H+ (R00704, EC 1.1.1.28). Catalysed by D-lactate dehydrogenase: K6V31_04825.
- Pyruvate <=> L-Cysteine. L-Cysteine + H2O <=> Hydrogen sulfide + Pyruvate + Ammonia (R00782, EC 4.4.1.13). Catalysed by cysteine-S-conjugate beta-lyase: K6V31_14380.
- L-Cystine <=> Thiocysteine. L-Cystine + H2O <=> Pyruvate + Ammonia + Thiocysteine (R02408, EC 4.4.1.13). Catalysed by cysteine-S-conjugate beta-lyase: K6V31_14380.
- L-Cysteate <=> 3-Sulfopyruvate. L-Cysteate + 2-Oxoglutarate <=> 3-Sulfopyruvate + L-Glutamate (R02433, EC 2.6.1.1). Catalysed by aspartate aminotransferase: K6V31_03970, K6V31_12640.
- D-Alanine <=> D-Alanyl-D-alanine. ATP + 2 D-Alanine <=> ADP + Orthophosphate + D-Alanyl-D-alanine (R01150, EC 6.3.2.4). Catalysed by D-alanine-D-alanine ligase: K6V31_12035.
- 3-Sulfinylpyruvate <=> 3-Sulfino-L-alanine. 3-Sulfino-L-alanine + 2-Oxoglutarate <=> 3-Sulfinylpyruvate + L-Glutamate (R02619, EC 2.6.1.1). Catalysed by aspartate aminotransferase: K6V31_03970, K6V31_12640.
- 3-Sulfino-L-alanine <=> Sulfur dioxide. 3-Sulfino-L-alanine <=> L-Alanine + Sulfur dioxide (R00863, EC 4.1.1.12). Catalysed by aspartate 4-decarboxylase: aspD (K6V31_16075).
- 3-Sulfino-L-alanine <=> Hypotaurine. 3-Sulfino-L-alanine <=> Hypotaurine + CO2 (R02466, EC 4.1.1.15). Catalysed by glutamate decarboxylase: K6V31_04350.
- Taurine <=> L-Cysteate. L-Cysteate <=> Taurine + CO2 (R01682, EC 4.1.1.15). Catalysed by glutamate decarboxylase: K6V31_04350.
- Mercaptopyruvate <=> L-Cysteine. L-Cysteine + 2-Oxoglutarate <=> Mercaptopyruvate + Glutamate (R00896, EC 2.6.1.1). Catalysed by aspartate aminotransferase: K6V31_03970, K6V31_12640.
- Phosphoenolpyruvate <=> Pyruvate. Nucleoside triphosphate + Pyruvate <=> NDP + Phosphoenolpyruvate (R02320, EC 2.7.1.40). Catalysed by pyruvate kinase: pyk.
- Oxaloacetate <=> L-Aspartate. L-Aspartate + H2O + Oxygen <=> Oxaloacetate + Ammonia + Hydrogen peroxide (R00357, EC 1.4.3.16). Catalysed by L-aspartate oxidase: nadB.
- Oxaloacetate <=> Pyruvate. Oxaloacetate + 2 Sodium cation <=> Pyruvate + CO2 + 2 Sodium cation (R12212, EC 7.2.4.2). Catalysed by oxaloacetate decarboxylase (Na+ extruding) subunit gamma: K6V31_15570; carboxybiotin decarboxylase: K6V31_05750, K6V31_15580.
- L-Threonine O-3-phosphate <=> D-1-Aminopropan-2-ol O-phosphate. L-Threonine O-3-phosphate <=> D-1-Aminopropan-2-ol O-phosphate + CO2 (R06530, EC 4.1.1.81). Catalysed by threonine-phosphate decarboxylase: K6V31_04130.
- Glyoxylate <=> Glycolate. Glycolate + NAD+ <=> Glyoxylate + NADH + H+ (R00717, EC 1.1.1.29). Catalysed by glycerate dehydrogenase: K6V31_01515.
- 2-Oxoglutarate <=> Succinyl-CoA. 2-Oxoglutarate + CoA + NAD+ <=> Succinyl-CoA + CO2 + NADH + H+ (R08549, EC 1.2.1.105). Catalysed by dihydrolipoyl dehydrogenase: lpdA.
- D-Glutamate <=> D-Glutamine. D-Glutamine + H2O <=> D-Glutamate + Ammonia (R01579, EC 3.5.1.2). Catalysed by glutaminase: glsA.
- Mandelonitrile <=> Prunasin. Prunasin + H2O <=> Mandelonitrile + D-Glucose (R02558, EC 3.2.1.21). Catalysed by beta-glucosidase: K6V31_07075, bglX (K6V31_07085), K6V31_08805, K6V31_09140, bglX (K6V31_11085), bglX (K6V31_11730), K6V31_14405, K6V31_15165, K6V31_15730.
- Prunasin <=> Amygdalin. Prunasin + D-Glucose <=> Amygdalin + H2O (R02985, EC 3.2.1.21). Catalysed by beta-glucosidase: K6V31_07075, bglX, K6V31_08805, K6V31_09140, K6V31_14405, K6V31_15165, K6V31_15730.
- Quercetin <=> Isoquercitrin. Isoquercitrin + H2O <=> Quercetin + beta-D-Glucose (R13065, EC 3.2.1.21). Catalysed by beta-glucosidase: K6V31_07075, bglX, K6V31_08805, K6V31_09140, K6V31_14405, K6V31_15165, K6V31_15730.
- Glycerone phosphate <=> Methylglyoxal. Glycerone phosphate <=> Methylglyoxal + Orthophosphate (R01016, EC 4.2.3.3). Catalysed by methylglyoxal synthase: K6V31_07790.
- D-Fructose 6-phosphate <=> D-Fructose 1,6-bisphosphate. Diphosphate + D-Fructose 6-phosphate <=> Orthophosphate + D-Fructose 1,6-bisphosphate (R00764, EC 2.7.1.90). Catalysed by diphosphate-dependent phosphofructokinase: K6V31_00235; ATP-dependent phosphofructokinase / diphosphate-dependent phosphofructokinase: K6V31_11260.
- GTP <=> Guanosine 3'-diphosphate 5'-triphosphate. ATP + GTP <=> AMP + Guanosine 3'-diphosphate 5'-triphosphate (R00429, EC 2.7.6.5). Catalysed by GTP diphosphokinase / guanosine-3',5'-bis(diphosphate) 3'-diphosphatase: K6V31_03475, K6V31_08295.
- Guanosine 3',5'-bis(diphosphate) <=> GDP. Guanosine 3',5'-bis(diphosphate) + H2O <=> GDP + Diphosphate (R00336, EC 3.1.7.2). Catalysed by GTP diphosphokinase / guanosine-3',5'-bis(diphosphate) 3'-diphosphatase: K6V31_03475, K6V31_08295.
- GDP <=> GTP. GTP + Pyruvate <=> GDP + Phosphoenolpyruvate (R00430, EC 2.7.1.40). Catalysed by pyruvate kinase: pyk.
- Guanine <=> GMP. GMP + Diphosphate <=> Guanine + 5-Phospho-alpha-D-ribose 1-diphosphate (R01229, EC 2.4.2.22, 2.4.2.8). Catalysed by hypoxanthine phosphoribosyltransferase: hpt (K6V31_14525); xanthine phosphoribosyltransferase: K6V31_02585; xanthine phosphoribosyltransferase: xpt (K6V31_01855).
- Xanthine <=> Xanthosine 5'-phosphate. Xanthosine 5'-phosphate + Diphosphate <=> Xanthine + 5-Phospho-alpha-D-ribose 1-diphosphate (R02142, EC 2.4.2.22, 2.4.2.8). Catalysed by hypoxanthine phosphoribosyltransferase: hpt; xanthine phosphoribosyltransferase: K6V31_02585; xanthine phosphoribosyltransferase: xpt.
- Xanthosine 5'-phosphate <=> Xanthosine. Xanthosine 5'-phosphate + H2O <=> Xanthosine + Orthophosphate (R02719, EC 3.1.3.5). Catalysed by 5'-nucleotidase: K6V31_12435; 5'/3'-nucleotidase: surE.
- Xanthosine <=> Xanthine. Xanthosine + Orthophosphate <=> Xanthine + alpha-D-Ribose 1-phosphate (R02297, EC 2.4.2.1). Catalysed by purine-nucleoside phosphorylase: K6V31_06635.
- dGTP <=> dGMP. dGTP + H2O <=> dGMP + Diphosphate (R01855, EC 3.6.1.-). Catalysed by XTP/dITP diphosphohydrolase: K6V31_10830.
- dGTP <=> Deoxyguanosine. dGTP + H2O <=> Deoxyguanosine + Triphosphate (R01856, EC 3.1.5.1). Catalysed by dGTPase: K6V31_11630.
- Deoxyguanosine <=> dGMP. dGMP + H2O <=> Deoxyguanosine + Orthophosphate (R01968, EC 3.1.3.5). Catalysed by 5'-nucleotidase: K6V31_12435; 5'/3'-nucleotidase: surE.
- Deoxyguanosine <=> Guanine. Deoxyguanosine + Orthophosphate <=> Guanine + 2-Deoxy-D-ribose 1-phosphate (R01969, EC 2.4.2.1). Catalysed by purine-nucleoside phosphorylase: K6V31_06635.
- GTP <=> dGTP. GTP + Formate <=> dGTP + CO2 + H2O (R11633, EC 1.1.98.6). Catalysed by ribonucleoside-triphosphate reductase (formate): K6V31_03925.
- Dihydrofolate <=> Folate. Dihydrofolate + NAD+ <=> Folate + NADH + H+ (R02235, EC 1.5.1.3). Catalysed by dihydrofolate reductase: K6V31_01360, K6V31_07320.
- Folate <=> Tetrahydrofolate. Tetrahydrofolate + 2 NAD+ <=> Folate + 2 NADH + 2 H+ (R00937, EC 1.5.1.3). Catalysed by dihydrofolate reductase: K6V31_01360, K6V31_07320.
- Tetrahydrofolate <=> 10-Formyltetrahydrofolate. 10-Formyltetrahydrofolate + H2O <=> Formate + Tetrahydrofolate (R00944, EC 3.5.1.10). Catalysed by formyltetrahydrofolate deformylase: purU (K6V31_04735).
- Tetrahydrofolate <=> Folinic acid. Folinic acid + L-Glutamate <=> Tetrahydrofolate + N-Formyl-L-glutamate (R03189, EC 2.1.2.5). Catalysed by glutamate formiminotransferase / 5-formyltetrahydrofolate cyclo-ligase: ftcD.
- Folinic acid <=> 5,10-Methenyltetrahydrofolate. ATP + Folinic acid + H+ <=> ADP + Orthophosphate + 5,10-Methenyltetrahydrofolate (R02301, EC 6.3.3.2). Catalysed by glutamate formiminotransferase / 5-formyltetrahydrofolate cyclo-ligase: ftcD; 5-formyltetrahydrofolate cyclo-ligase: K6V31_14640.
- Tetrahydrofolate <=> 10-Formyltetrahydrofolate. L-Methionyl-tRNA + 10-Formyltetrahydrofolate <=> Tetrahydrofolate + N-Formylmethionyl-tRNA (R03940, EC 2.1.2.9). Catalysed by methionyl-tRNA formyltransferase: fmt (K6V31_14280).
- Tetrahydrofolate <=> 5,10-Methenyltetrahydrofolate. 5'-Phosphoribosylglycinamide + 5,10-Methenyltetrahydrofolate + H2O <=> 5'-Phosphoribosyl-N-formylglycinamide + Tetrahydrofolate (R04326, EC 2.1.2.2). Catalysed by phosphoribosylglycinamide formyltransferase 1: K6V31_11280.
- Folate <=> Tetrahydrofolate. Tetrahydrofolate + 2 NADP+ <=> Folate + 2 NADPH + 2 H+ (R00940, EC 1.5.1.3). Catalysed by dihydrofolate reductase: K6V31_01360, K6V31_07320.
- Dihydrofolate <=> Folate. Dihydrofolate + NADP+ <=> Folate + NADPH + H+ (R02236, EC 1.5.1.3). Catalysed by dihydrofolate reductase: K6V31_01360, K6V31_07320.
- L-Methionine <=> Methanethiol. O-Acetyl-L-homoserine + Methanethiol <=> L-Methionine + Acetate (R00651, EC 2.5.1.49). Catalysed by O-acetylhomoserine (thiol)-lyase: K6V31_06975, K6V31_15920.
- Adenylyl sulfate <=> P1,P4-Bis(5'-adenosyl)tetraphosphate. Adenylyl sulfate + ATP <=> Sulfate + P1,P4-Bis(5'-adenosyl)tetraphosphate (R01618, EC 2.7.7.53). Catalysed by ATP adenylyltransferase: K6V31_05720.
- AMP <=> Adenine. AMP + H2O <=> Adenine + D-Ribose 5-phosphate (R00182, EC 3.2.2.4). Catalysed by AMP nucleosidase: K6V31_03240.
- Adenosine <=> Adenine. Adenosine + Orthophosphate <=> Adenine + alpha-D-Ribose 1-phosphate (R01561, EC 2.4.2.1). Catalysed by purine-nucleoside phosphorylase: K6V31_06635; purine-nucleoside/S-methyl-5'-thioadenosine phosphorylase / adenosine deaminase: pgeF.
- AMP <=> Adenine. AMP + Diphosphate <=> Adenine + 5-Phospho-alpha-D-ribose 1-diphosphate (R00190, EC 2.4.2.7). Catalysed by adenine phosphoribosyltransferase: K6V31_10940.
- P1,P4-Bis(5'-adenosyl)tetraphosphate <=> ADP. ADP + ATP <=> Orthophosphate + P1,P4-Bis(5'-adenosyl)tetraphosphate (R00126, EC 2.7.7.53). Catalysed by ATP adenylyltransferase: K6V31_05720.
- dATP <=> dADP. dATP + Pyruvate <=> dADP + Phosphoenolpyruvate (R01138, EC 2.7.1.40). Catalysed by pyruvate kinase: pyk.
- dADP <=> dAMP. ATP + dAMP <=> ADP + dADP (R01547, EC 2.7.4.3). Catalysed by adenylate kinase: K6V31_14520.
- dAMP <=> Deoxyadenosine. dAMP + H2O <=> Deoxyadenosine + Orthophosphate (R02088, EC 3.1.3.5). Catalysed by 5'-nucleotidase: K6V31_12435; 5'/3'-nucleotidase: surE.
- Deoxyadenosine <=> Adenine. Deoxyadenosine + Orthophosphate <=> Adenine + 2-Deoxy-D-ribose 1-phosphate (R02557, EC 2.4.2.1). Catalysed by purine-nucleoside phosphorylase: K6V31_06635.
- ATP <=> dATP. ATP + Formate <=> dATP + CO2 + H2O (R11634, EC 1.1.98.6). Catalysed by ribonucleoside-triphosphate reductase (formate): K6V31_03925.
- L-Methionine <=> L-Methionine S-oxide. L-Methionine + Thioredoxin disulfide + H2O <=> L-Methionine S-oxide + Thioredoxin (R02025, EC 1.8.4.14). Catalysed by L-methionine (R)-S-oxide reductase: K6V31_14555.
- Cob(I)yrinate a,c diamide <=> Adenosyl cobyrinate a,c diamide. Cob(I)yrinate a,c diamide + ATP <=> Adenosyl cobyrinate a,c diamide + Triphosphate (R05220, EC 2.5.1.17). Catalysed by cob(I)alamin adenosyltransferase: K6V31_04190, K6V31_09550.
- 1-(5'-Phosphoribosyl)-5-amino-4-imidazolecarboxamide <=> 5-Amino-4-imidazolecarboxyamide. 1-(5'-Phosphoribosyl)-5-amino-4-imidazolecarboxamide + Diphosphate <=> 5-Amino-4-imidazolecarboxyamide + 5-Phospho-alpha-D-ribose 1-diphosphate (R04378, EC 2.4.2.7). Catalysed by adenine phosphoribosyltransferase: K6V31_10940.
- Hypoxanthine <=> Deoxyinosine. Deoxyinosine + Orthophosphate <=> Hypoxanthine + 2-Deoxy-D-ribose 1-phosphate (R02748, EC 2.4.2.1). Catalysed by purine-nucleoside phosphorylase: K6V31_06635.
- IMP <=> Hypoxanthine. IMP + Diphosphate <=> Hypoxanthine + 5-Phospho-alpha-D-ribose 1-diphosphate (R01132, EC 2.4.2.8). Catalysed by hypoxanthine phosphoribosyltransferase: hpt.
- Dimethylallyl diphosphate <=> tRNA containing 6-isopentenyladenosine. Dimethylallyl diphosphate + tRNA adenine <=> Diphosphate + tRNA containing 6-isopentenyladenosine (R01122, EC 2.5.1.75). Catalysed by tRNA dimethylallyltransferase: miaA (K6V31_14410), miaA (K6V31_14855).
- 2-Oxobutanoate <=> Propanoyl-CoA. 2-Oxobutanoate + CoA <=> Propanoyl-CoA + Formate (R06987, EC 2.3.1.54). Catalysed by formate C-acetyltransferase: pflB.
- alpha-D-Glucose <=> D-Fructose (R00878, EC 5.3.1.5). Catalysed by xylose isomerase: xylA (K6V31_02765).
- D-Fructose <=> D-Fructose 6-phosphate. ATP + D-Fructose <=> ADP + D-Fructose 6-phosphate (R00760, EC 2.7.1.4). Catalysed by fructokinase: K6V31_11025, K6V31_15205.
- D-Fructose 1-phosphate <=> Glycerone phosphate. D-Fructose 1-phosphate <=> Glycerone phosphate + D-Glyceraldehyde (R02568, EC 4.1.2.13). Catalysed by fructose-bisphosphate aldolase, class II: K6V31_05760.
- alpha-D-Glucose <=> beta-D-Glucose (R01602, EC 5.1.3.3). Catalysed by aldose 1-epimerase: K6V31_00360.
- beta-D-Glucose <=> beta-D-Glucose 6-phosphate. ATP + beta-D-Glucose <=> ADP + beta-D-Glucose 6-phosphate (R01600, EC 2.7.1.2). Catalysed by glucokinase: K6V31_10175, K6V31_12420, K6V31_14005, K6V31_14210.
- alpha-D-Glucose <=> Dextrin. Dextrin + H2O <=> D-Glucose + Dextrin (R01791, EC 3.2.1.3). Catalysed by glucan 1,4-alpha-glucosidase: K6V31_05790, K6V31_11695.
- CTP <=> CMP. CTP + H2O <=> CMP + Diphosphate (R00515, EC 3.6.1.-). Catalysed by nucleoside triphosphate pyrophosphatase: K6V31_15680.
- CMP <=> Cytidine. CMP + H2O <=> Cytidine + Orthophosphate (R00511, EC 3.1.3.5). Catalysed by 5'-nucleotidase: K6V31_12435; 5'/3'-nucleotidase: surE.
- Cytidine <=> Uridine. Cytidine + H2O <=> Uridine + Ammonia (R01878, EC 3.5.4.5). Catalysed by cytidine deaminase: K6V31_04040.
- CMP <=> Cytidine. ATP + Cytidine <=> ADP + CMP (R00513, EC 2.7.1.48). Catalysed by uridine kinase: K6V31_09720, udk (K6V31_16005).
- CMP <=> Cytidine. UTP + Cytidine <=> UDP + CMP (R00516). Catalysed by uridine kinase: K6V31_09720, udk.
- CMP <=> Cytidine. GTP + Cytidine <=> GDP + CMP (R00517, EC 2.7.1.48). Catalysed by uridine kinase: K6V31_09720, udk.
- CMP <=> Cytidine. dATP + Cytidine <=> dADP + CMP (R01548). Catalysed by uridine kinase: K6V31_09720, udk.
- CMP <=> Cytidine. dGTP + Cytidine <=> dGDP + CMP (R02091). Catalysed by uridine kinase: K6V31_09720, udk.
- CMP <=> Cytidine. dCTP + Cytidine <=> dCDP + CMP (R02371). Catalysed by uridine kinase: K6V31_09720, udk.
- CMP <=> Cytidine. dUTP + Cytidine <=> dUDP + CMP (R02372). Catalysed by uridine kinase: K6V31_09720, udk.
- CDP <=> CMP. ATP + CMP <=> ADP + CDP (R00512, EC 2.7.4.25). Catalysed by CMP/dCMP kinase: cmk (K6V31_07385).
- dUMP <=> dCMP. dCMP + H2O <=> dUMP + Ammonia (R01663, EC 3.5.4.12). Catalysed by dCMP deaminase: K6V31_14650.
- dUTP <=> UTP. UTP + Formate <=> dUTP + CO2 + H2O (R11635, EC 1.1.98.6). Catalysed by ribonucleoside-triphosphate reductase (formate): K6V31_03925.
- CTP <=> dCTP. CTP + Formate <=> dCTP + CO2 + H2O (R11636, EC 1.1.98.6). Catalysed by ribonucleoside-triphosphate reductase (formate): K6V31_03925.
- Glutaconyl-1-CoA <=> Crotonoyl-CoA. Glutaconyl-1-CoA <=> Crotonoyl-CoA + CO2 (R03028, EC 1.3.8.6, 7.2.4.5). Catalysed by carboxybiotin decarboxylase: K6V31_05750, K6V31_15580.
- L-Serine <=> Dehydroalanine. L-Serine <=> Dehydroalanine + H2O (R00590, EC 4.3.1.17). Catalysed by L-serine dehydratase: K6V31_05465.
- L-Serine <=> 5,10-Methylenetetrahydromethanopterin. L-Serine + 5,6,7,8-Tetrahydromethanopterin <=> 5,10-Methylenetetrahydromethanopterin + Glycine + H2O (R09099, EC 2.1.2.1). Catalysed by glycine hydroxymethyltransferase: K6V31_02320.
- N-Acetyl-D-glucosamine <=> N-Acetyl-D-mannosamine (R01207, EC 5.1.3.8). Catalysed by N-acylglucosamine 2-epimerase: K6V31_08570.
- Chitobiose <=> N-Acetyl-D-glucosamine. Chitobiose + H2O <=> 2 N-Acetyl-D-glucosamine (R00022, EC 3.2.1.52). Catalysed by hexosaminidase: K6V31_06980, K6V31_09135, K6V31_14250, K6V31_15790, K6V31_15820.
- Hydroxyproline <=> L-1-Pyrroline-3-hydroxy-5-carboxylate. Hydroxyproline + NAD+ <=> L-1-Pyrroline-3-hydroxy-5-carboxylate + NADH + H+ (R03291, EC 1.5.1.2). Catalysed by pyrroline-5-carboxylate reductase: proC.
- Hydroxyproline <=> L-1-Pyrroline-3-hydroxy-5-carboxylate. Hydroxyproline + NADP+ <=> L-1-Pyrroline-3-hydroxy-5-carboxylate + NADPH + H+ (R03293, EC 1.5.1.2). Catalysed by pyrroline-5-carboxylate reductase: proC.
- alpha-D-Ribose 1-phosphate <=> D-Ribose 5-phosphate (R01057, EC 5.4.2.2). Catalysed by phosphoglucomutase: K6V31_04325.
- UMP <=> UTP. UTP + H2O <=> UMP + Diphosphate (R00662, EC 3.6.1.-). Catalysed by nucleoside triphosphate pyrophosphatase: K6V31_15680.
- UMP <=> Uridine. UMP + H2O <=> Uridine + Orthophosphate (R00963, EC 3.1.3.5). Catalysed by 5'-nucleotidase: K6V31_12435; 5'/3'-nucleotidase: surE.
- UMP <=> Uracil. UMP + Diphosphate <=> Uracil + 5-Phospho-alpha-D-ribose 1-diphosphate (R00966, EC 2.4.2.9). Catalysed by uracil phosphoribosyltransferase: upp (K6V31_10040).
- UMP <=> Uridine. UTP + Uridine <=> UDP + UMP (R00967). Catalysed by uridine kinase: K6V31_09720, udk.
- UMP <=> Uridine. GTP + Uridine <=> GDP + UMP (R00968, EC 2.7.1.48). Catalysed by uridine kinase: K6V31_09720, udk.
- UMP <=> Uridine. ITP + Uridine <=> IDP + UMP (R00970). Catalysed by uridine kinase: K6V31_09720, udk.
- UMP <=> Uridine. dGTP + Uridine <=> dGDP + UMP (R01880). Catalysed by uridine kinase: K6V31_09720, udk.
- UMP <=> Uridine. dTTP + Uridine <=> dTDP + UMP (R02097). Catalysed by uridine kinase: K6V31_09720, udk.
- UMP <=> Uridine. dCTP + Uridine <=> dCDP + UMP (R02327). Catalysed by uridine kinase: K6V31_09720, udk.
- UMP <=> Uridine. dUTP + Uridine <=> dUDP + UMP (R02332). Catalysed by uridine kinase: K6V31_09720, udk.
- Thiamin diphosphate <=> Thiamin monophosphate. Thiamin diphosphate + H2O <=> Thiamin monophosphate + Orthophosphate (R00615, EC 3.6.1.-). Catalysed by ribosome biogenesis GTPase / thiamine phosphate phosphatase: rsgA.
- Thiamin diphosphate <=> Thiamin triphosphate. Thiamin diphosphate + ADP <=> Thiamin triphosphate + AMP (R11319, EC 2.7.4.3). Catalysed by adenylate kinase: K6V31_14520.
- Inositol 1-phosphate <=> myo-Inositol. Inositol 1-phosphate + H2O <=> myo-Inositol + Orthophosphate (R01185, EC 3.1.3.25). Catalysed by myo-inositol-1(or 4)-monophosphatase: K6V31_05980.
- 2-Polyprenyl-6-methoxy-1,4-benzoquinone <=> 2-Polyprenyl-3-methyl-6-methoxy-1,4-benzoquinone. 2-Polyprenyl-6-methoxy-1,4-benzoquinone + S-Adenosyl-L-methionine <=> 2-Polyprenyl-3-methyl-6-methoxy-1,4-benzoquinone + S-Adenosyl-L-homocysteine (R08774). Catalysed by demethylmenaquinone methyltransferase / 2-methoxy-6-polyprenyl-1,4-benzoquinol methylase: ubiE.
- Links Ubiquinol and Ubiquinone. 2 Ubiquinol + Oxygen + 4 H+ <=> 2 Ubiquinone + 2 H2O + 4 H+ (R11325, EC 7.1.1.7). Catalysed by cytochrome bd ubiquinol oxidase subunit I: K6V31_00985; cytochrome bd ubiquinol oxidase subunit II: K6V31_00990.
- meso-2,6-Diaminoheptanedioate <=> UDP-N-acetylmuramoyl-L-alanyl-gamma-D-glutamyl-meso-2,6-diaminopimelate. ATP + UDP-N-acetylmuramoyl-L-alanyl-D-glutamate + meso-2,6-Diaminoheptanedioate <=> ADP + Orthophosphate + UDP-N-acetylmuramoyl-L-alanyl-gamma-D-glutamyl-meso-2,6-diaminopimelate (R02788, EC 6.3.2.13). Catalysed by UDP-N-acetylmuramoyl-L-alanyl-D-glutamate--2,6-diaminopimelate ligase: K6V31_11590.
- UDP-N-acetylmuramoyl-L-alanyl-gamma-D-glutamyl-meso-2,6-diaminopimelate <=> UDP-N-acetylmuramoyl-L-alanyl-D-glutamyl-6-carboxy-L-lysyl-D-alanyl-D-alanine. ATP + UDP-N-acetylmuramoyl-L-alanyl-gamma-D-glutamyl-meso-2,6-diaminopimelate + D-Alanyl-D-alanine <=> ADP + Orthophosphate + UDP-N-acetylmuramoyl-L-alanyl-D-glutamyl-6-carboxy-L-lysyl-D-alanyl-D-alanine (R04617, EC 6.3.2.10). Catalysed by Alr-MurF fusion protein: K6V31_08055; UDP-N-acetylmuramoyl-tripeptide--D-alanyl-D-alanine ligase: K6V31_11920.
- UDP-N-acetylmuramoyl-L-alanyl-D-glutamyl-6-carboxy-L-lysyl-D-alanyl-D-alanine <=> Undecaprenyl-diphospho-N-acetylmuramoyl-L-alanyl-D-glutamyl-meso-2,6-diaminopimeloyl-D-alanyl-D-alanine. UDP-N-acetylmuramoyl-L-alanyl-D-glutamyl-6-carboxy-L-lysyl-D-alanyl-D-alanine + di-trans,poly-cis-Undecaprenyl phosphate <=> UMP + Undecaprenyl-diphospho-N-acetylmuramoyl-L-alanyl-D-glutamyl-meso-2,6-diaminopimeloyl-D-alanyl-D-alanine (R05630, EC 2.7.8.13). Catalysed by phospho-N-acetylmuramoyl-pentapeptide-transferase: mraY (K6V31_11585).
- Undecaprenyl-diphospho-N-acetylmuramoyl-L-alanyl-D-glutamyl-meso-2,6-diaminopimeloyl-D-alanyl-D-alanine <=> Undecaprenyl-diphospho-N-acetylmuramoyl-(N-acetylglucosamine)-L-alanyl-D-glutamyl-meso-2,6-diaminopimeloyl-D-alanyl-D-alanine. Undecaprenyl-diphospho-N-acetylmuramoyl-L-alanyl-D-glutamyl-meso-2,6-diaminopimeloyl-D-alanyl-D-alanine + UDP-N-acetyl-alpha-D-glucosamine <=> Undecaprenyl-diphospho-N-acetylmuramoyl-(N-acetylglucosamine)-L-alanyl-D-glutamyl-meso-2,6-diaminopimeloyl-D-alanyl-D-alanine + UDP (R05032, EC 2.4.1.227). Catalysed by UDP-N-acetylglucosamine--N-acetylmuramyl-(pentapeptide) pyrophosphoryl-undecaprenol N-acetylglucosamine transferase: murG (K6V31_11570).
- Sucrose <=> D-Glucose + D-Fructose. Sucrose + H2O <=> D-Fructose + D-Glucose (R00801, EC 3.2.1.20). Catalysed by alpha-glucosidase: K6V31_14800.
- Cellobiose <=> D-Glucose. Cellobiose + H2O <=> 2 D-Glucose (R00306, EC 3.2.1.21). Catalysed by beta-glucosidase: K6V31_07075, bglX, K6V31_08805, K6V31_09140, K6V31_14405, K6V31_15165, K6V31_15730.
- Cellulose <=> Cellodextrin. Cellulose + H2O <=> Cellulose + Cellodextrin (R11307, EC 3.2.1.4). Catalysed by endoglucanase: K6V31_06370.
- Cellodextrin <=> Cellobiose. Cellodextrin + (n-2) H2O <=> (n-2) D-Glucose + Cellobiose (R02887, EC 3.2.1.21). Catalysed by beta-glucosidase: K6V31_07075, bglX, K6V31_08805, K6V31_09140, K6V31_14405, K6V31_15165, K6V31_15730.
- Cellodextrin <=> Cellobiose (R11308, EC 3.2.1.4). Catalysed by endoglucanase: K6V31_06370.
- beta-D-Glucoside <=> D-Glucose. beta-D-Glucoside + H2O <=> D-Glucose + ROH (R03527, EC 3.2.1.21). Catalysed by beta-glucosidase: K6V31_07075, bglX, K6V31_08805, K6V31_09140, K6V31_14405, K6V31_15165, K6V31_15730.
- L-Xylulose <=> L-Xylulose 1-phosphate. ATP + L-Xylulose <=> ADP + L-Xylulose 1-phosphate (R01902, EC 2.7.1.5). Catalysed by rhamnulokinase: K6V31_12260.
- L-Xylulose 1-phosphate <=> Glycolaldehyde. L-Xylulose 1-phosphate <=> Glycerone phosphate + Glycolaldehyde (R01785, EC 4.1.2.19). Catalysed by rhamnulose-1-phosphate aldolase: rhaD (K6V31_12275).
- Phenylacetyl-CoA <=> Phenylacetic acid. Phenylacetyl-CoA + H2O <=> Phenylacetic acid + CoA (R09840, EC 3.1.2.-). Catalysed by acyl-CoA thioesterase: K6V31_11225.
- Nicotinate D-ribonucleotide <=> Deamino-NAD+. Deamino-NAD+ + H2O <=> AMP + Nicotinate D-ribonucleotide (R03004, EC 3.6.1.22). Catalysed by NAD+ diphosphatase: nudC (K6V31_04320).
- Nicotinate D-ribonucleotide <=> Nicotinate D-ribonucleoside. Nicotinate D-ribonucleotide + H2O <=> Nicotinate D-ribonucleoside + Orthophosphate (R03346, EC 3.1.3.5). Catalysed by 5'-nucleotidase: K6V31_12435; 5'/3'-nucleotidase: surE.
- Nicotinate D-ribonucleoside <=> Nicotinate. Nicotinate D-ribonucleoside + Orthophosphate <=> Nicotinate + alpha-D-Ribose 1-phosphate + H+ (R02295, EC 2.4.2.1). Catalysed by purine-nucleoside phosphorylase: K6V31_06635.
- NAD+ <=> NADP+. ATP + NAD+ <=> ADP + NADP+ (R00104, EC 2.7.1.23). Catalysed by NAD+ kinase: K6V31_14090.
- NAD+ <=> Nicotinamide. NAD+ + Histone N6-acetyl-L-lysine + H2O <=> Nicotinamide + Histone-L-lysine + O-Acetyl-ADP-ribose + H+ (R10633, EC 2.3.1.286). Catalysed by NAD-dependent protein deacetylase/lipoamidase: K6V31_10280.
- NAD+ <=> Nicotinamide. NAD+ + Protein N6-acetyl-L-lysine + H2O <=> Nicotinamide + Protein lysine + O-Acetyl-ADP-ribose + H+ (R10634, EC 2.3.1.286). Catalysed by NAD-dependent protein deacetylase/lipoamidase: K6V31_10280.
- dGDP <=> dGTP. dGTP + Pyruvate <=> dGDP + Phosphoenolpyruvate (R01858, EC 2.7.1.40). Catalysed by pyruvate kinase: pyk.
- dGDP <=> dGMP. ATP + dGMP <=> ADP + dGDP (R02090, EC 2.7.4.8). Catalysed by guanylate kinase: gmk.
- dCDP <=> dCMP. ATP + dCMP <=> ADP + dCDP (R01665, EC 2.7.4.25). Catalysed by CMP/dCMP kinase: cmk.
- L-Alanine <=> Pyruvate. L-Alanine + NAD+ + H2O <=> Pyruvate + Ammonia + NADH + H+ (R00396, EC 1.4.1.1). Catalysed by alanine dehydrogenase: ald (K6V31_04340).
- L-Alanine <=> L-Aspartate. L-Aspartate <=> L-Alanine + CO2 (R00397, EC 4.1.1.12). Catalysed by aspartate 4-decarboxylase: aspD.
- L-Alanine <=> D-Alanine (R00401, EC 5.1.1.1). Catalysed by Alr-MurF fusion protein: K6V31_08055.
- Indole <=> L-Tryptophan. L-Tryptophan + H2O <=> Indole + Pyruvate + Ammonia (R00673, EC 4.1.99.1). Catalysed by tryptophanase: K6V31_00025.
- Indole <=> L-Tryptophan. L-Serine + Indole <=> L-Tryptophan + H2O (R00674, EC 4.2.1.20). Catalysed by tryptophan synthase alpha chain: trpA; tryptophan synthase beta chain: trpB; tryptophan synthase beta chain: K6V31_05520.
- Pyridoxal phosphate <=> Pyridoxamine phosphate. Pyridoxamine phosphate + H2O + Oxygen <=> Pyridoxal phosphate + Ammonia + Hydrogen peroxide (R00277, EC 1.4.3.5). Catalysed by pyridoxamine 5'-phosphate oxidase: pdxH.
- O-Phospho-L-serine <=> L-Cysteine. O-Phospho-L-serine + Hydrogen sulfide <=> L-Cysteine + Orthophosphate (R07274, EC 2.5.1.47). Catalysed by cysteine synthase: cysK.
- Thymidine <=> dTMP. ATP + Thymidine <=> ADP + dTMP (R01567, EC 2.7.1.21). Catalysed by thymidine kinase: K6V31_08760.
- dTTP <=> dTMP. dTTP + H2O <=> dTMP + Diphosphate (R11323, EC 3.6.1.-). Catalysed by nucleoside triphosphate pyrophosphatase: K6V31_15680.
- Thymidine <=> dTMP. dTMP + H2O <=> Thymidine + Orthophosphate (R01569, EC 3.1.3.5). Catalysed by 5'-nucleotidase: K6V31_12435; 5'/3'-nucleotidase: surE.
- 7,8-Diaminononanoate <=> 8-Amino-7-(carboxyamino)nonanoate. 7,8-Diaminononanoate + CO2 <=> 8-Amino-7-(carboxyamino)nonanoate (R12933, EC 6.3.3.3). Catalysed by dethiobiotin synthetase: bioD.
- Biotin <=> Biotinyl-5'-AMP. ATP + Biotin <=> Diphosphate + Biotinyl-5'-AMP (R01074, EC 6.3.4.15). Catalysed by BirA family transcriptional regulator, biotin operon repressor / biotin---[acetyl-CoA-carboxylase] ligase: K6V31_08600.
- Biotinyl-5'-AMP <=> Holo-[carboxylase]. Biotinyl-5'-AMP + Apo-[carboxylase] <=> AMP + Holo-[carboxylase] (R05145, EC 6.3.4.15). Catalysed by BirA family transcriptional regulator, biotin operon repressor / biotin---[acetyl-CoA-carboxylase] ligase: K6V31_08600.
- HCO3- <=> CO2. HCO3- + H+ <=> CO2 + H2O (R10092, EC 4.2.1.1). Catalysed by carbonic anhydrase: K6V31_08915.
- Starch <=> alpha-D-Glucose. Starch + H2O <=> D-Glucose + Starch (R01790, EC 3.2.1.3). Catalysed by glucan 1,4-alpha-glucosidase: K6V31_05790, K6V31_11695.
- Starch <=> Dextrin. Starch <=> Dextrin + Maltose (R02112, EC 3.2.1.1). Catalysed by alpha-amylase: K6V31_15650; alpha-amylase: K6V31_14705.
- Maltodextrin <=> Maltose. Maltodextrin + H2O <=> Maltose (R11262, EC 3.2.1.1). Catalysed by alpha-amylase: K6V31_15650; alpha-amylase: K6V31_14705.
- Maltose <=> D-Glucose. Maltose + H2O <=> 2 D-Glucose (R00028, EC 3.2.1.20). Catalysed by alpha-glucosidase: K6V31_14800.

The pathway described above: Metabolic pathways - Bacteroides stercoris
KEGG pathway bste01100
